Metabolite Repair in Nocardioides sp. T5
Subsystem of Nocardioides sp. T5 (Dengtongchu/Genome-metabolic-model), a genome-scale metabolic model of Nocardioides sp. T5. It holds 6 reactions and 1 gene.
The model file names no subsystems; reactions are grouped by the subsystem or pathway that their identifiers have in BiGG, VMH, KEGG or MetaCyc, so a group may be only a fragment of its pathway.

1. NADH hydratase (NADHHR)
   H2O + NADH -> (R)-NADHX  (cytosol)
   Genes: none (spontaneous)

2. NADHX epimerase (NADHXE)
   Adenosine 5'-(3-{5-[(2S)-5-carbamoyl-2-hydroxy-3,4-dihydropyridin-1-yl]-5-deoxy-?-D-ribofuranosyl} dihydrogen diphosphate) <-> (R)-NADHX  (cytosol)
   Genes: XPB95332_1

3. NADHX dehydratase (NADHXD)
   ADP + Adenosine 5'-(3-{5-[(2S)-5-carbamoyl-2-hydroxy-3,4-dihydropyridin-1-yl]-5-deoxy-?-D-ribofuranosyl} dihydrogen diphosphate) -> AMP + H+ + NADH + Phosphate  (cytosol)
   Genes: XPB95332_1

4. NADPH hydratase (NADPHHR)
   H2O + NADPH -> (R)-NADPHX  (cytosol)
   Genes: none (spontaneous)

5. NADPHX epimerase (NADPHXE)
   (R)-NADPHX <-> (S)-NADPHX  (cytosol)
   Genes: XPB95332_1

6. NADPHX dehydratase (NADPHXD)
   ADP + (S)-NADPHX -> AMP + H+ + NADPH + Phosphate  (cytosol)
   Genes: XPB95332_1